One subsystem of iJO1366TRFBA (opencobra/cobratoolbox), a genome-scale metabolic model of Escherichia coli str. K-12 substr. MG1655: 23 reactions.
The model file names no subsystems; reactions are grouped by the subsystem or pathway that their identifiers have in BiGG, VMH, KEGG or MetaCyc, so a group may be only a fragment of its pathway.

1. Alanyl-tRNA synthetase, EC 6.1.1.7
   ala-L + ATP C10H12N5O13P3 + TRNA(Ala) → L-Alanyl-tRNA(Ala) + AMP C10H12N5O7P + Diphosphate  (cytosol)

2. Arginyl-tRNA synthetase, EC 6.1.1.19
   arg-L + ATP C10H12N5O13P3 + TRNA(Arg) → AMP C10H12N5O7P + L-Arginyl-tRNA(Arg) + Diphosphate  (cytosol)

3. Asparaginyl-tRNA synthetase, EC 6.1.1.22
   asn-L + ATP C10H12N5O13P3 + TRNA Asn C10H17O10PR2 → AMP C10H12N5O7P + L-Asparaginyl-tRNA(Asn) + Diphosphate  (cytosol)

4. Aspartyl-tRNA synthetase, EC 6.1.1.12, 6.1.1.23
   asp-L + ATP C10H12N5O13P3 + TRNA(Asp) → AMP C10H12N5O7P + L-Aspartyl-tRNA(Asp) + Diphosphate  (cytosol)

5. Cysteinyl-tRNA synthetase, EC 6.1.1.15, 6.1.1.16
   ATP C10H12N5O13P3 + cys-L + TRNA(Cys) → AMP C10H12N5O7P + L-Cysteinyl-tRNA(Cys) + Diphosphate  (cytosol)

6. Glutaminyl-tRNA synthetase, EC 6.1.1.18
   ATP C10H12N5O13P3 + gln-L + TRNA(Gln) → AMP C10H12N5O7P + L-Glutaminyl-tRNA(Gln) + Diphosphate  (cytosol)

7. Glycyl-tRNA synthetase, EC 6.1.1.14
   ATP C10H12N5O13P3 + Glycine + TRNA(Gly) → AMP C10H12N5O7P + Glycyl-tRNA(Gly) + Diphosphate  (cytosol)

8. Histidyl-tRNA synthetase, EC 6.1.1.21
   ATP C10H12N5O13P3 + his-L + TRNA(His) → AMP C10H12N5O7P + L-Histidyl-tRNA(His) + Diphosphate  (cytosol)

9. Isoleucyl-tRNA synthetase, EC 6.1.1.5
   ATP C10H12N5O13P3 + ile-L + TRNA(Ile) → AMP C10H12N5O7P + L-Isoleucyl-tRNA(Ile) + Diphosphate  (cytosol)

10. Leucyl-tRNA synthetase, EC 6.1.1.4
   ATP C10H12N5O13P3 + leu-L + TRNA(Leu) → AMP C10H12N5O7P + L-Leucyl-tRNA(Leu) + Diphosphate  (cytosol)

11. Lysyl-tRNA synthetase, EC 6.1.1.6
   ATP C10H12N5O13P3 + lys-L + TRNA(Lys) → AMP C10H12N5O7P + L-Lysine-tRNA (Lys) + Diphosphate  (cytosol)

12. Lysyl-tRNA synthetase, EC 6.1.1.6
   ATP C10H12N5O13P3 + lys-L + TRNA(Lys) → AMP C10H12N5O7P + L-Lysine-tRNA (Lys) + Diphosphate  (cytosol)

13. Methionyl-tRNA synthetase, EC 6.1.1.10
   ATP C10H12N5O13P3 + met-L + TRNA(Met) → AMP C10H12N5O7P + L-Methionyl-tRNA (Met) + Diphosphate  (cytosol)

14. Methionyl-tRNA formyltransferase, EC 2.1.2.9
   10-Formyltetrahydrofolate + L-Methionyl-tRNA (Met) → N-Formylmethionyl-tRNA + H+ + 5,6,7,8-Tetrahydrofolate  (cytosol)

15. Phenylalanyl-tRNA synthetase, EC 6.1.1.20
   ATP C10H12N5O13P3 + phe-L + TRNA(Phe) → AMP C10H12N5O7P + L-Phenylalanyl-tRNA(Phe) + Diphosphate  (cytosol)

16. Prolyl-tRNA synthetase, EC 6.1.1.15
   ATP C10H12N5O13P3 + pro-L + TRNA(Pro) → AMP C10H12N5O7P + Diphosphate + L-Prolyl-tRNA(Pro)  (cytosol)

17. Seryl-tRNA synthetase, EC 6.1.1.11
   ATP C10H12N5O13P3 + ser-L + TRNA(Ser) → AMP C10H12N5O7P + Diphosphate + L-Seryl-tRNA(Ser)  (cytosol)

18. Seryl-tRNA synthetase (selenocystein), EC 6.1.1.11
   ATP C10H12N5O13P3 + ser-L + TRNA(SeCys) → AMP C10H12N5O7P + Diphosphate + sertrna  (cytosol)

19. Selenocysteine synthase, EC 2.9.1.1
   Selenophosphate + sertrna → H+ + Phosphate + L-Selenocysteinyl-tRNA(Sec)  (cytosol)

20. Threonyl-tRNA synthetase, EC 6.1.1.3
   ATP C10H12N5O13P3 + thr-L + TRNA(Thr) → AMP C10H12N5O7P + Diphosphate + L-Threonyl-tRNA(Thr)  (cytosol)

21. Tryptophanyl-tRNA synthetase, EC 6.1.1.2
   ATP C10H12N5O13P3 + TRNA(Trp) + trp-L → AMP C10H12N5O7P + Diphosphate + L-Tryptophanyl-tRNA(Trp)  (cytosol)

22. Tyrosyl-tRNA synthetase, EC 6.1.1.1
   ATP C10H12N5O13P3 + TRNA(Tyr) + tyr-L → AMP C10H12N5O7P + Diphosphate + L-Tyrosyl-tRNA(Tyr)  (cytosol)

23. Valyl-tRNA synthetase, EC 6.1.1.9
   ATP C10H12N5O13P3 + TRNA(Val) + val-L → AMP C10H12N5O7P + Diphosphate + L-Valyl-tRNA(Val)  (cytosol)

Subsystem: tRNA charging